Valine, leucine and isoleucine degradation in Liquorilactobacillus hordei DSM 19519
Subsystem of Lactobacillus hordei DSM 19519 (Tjmoutinho/Lactobacillus), a genome-scale metabolic model of Liquorilactobacillus hordei DSM 19519. It holds 4 reactions and 2 genes.
The model file names no subsystems; reactions are grouped by the subsystem or pathway that their identifiers have in BiGG, VMH, KEGG or MetaCyc, so a group may be only a fragment of its pathway.

1. L-Isoleucine:2-oxoglutarate aminotransferase (rxn01575_c), EC 2.6.1.42
   2-Oxoglutarate + L-Isoleucine <=> L-Glutamate + 3MOP  (cytosol)
   Genes: 1423759_._3_._peg_._1302

2. L-Valine:2-oxoglutarate aminotransferase (rxn00903_c), EC 2.6.1.42, 2.6.1.6
   2-Oxoglutarate + L-Valine <=> L-Glutamate + 3-Methyl-2-oxobutanoate  (cytosol)
   Genes: 1423759_._3_._peg_._1302

3. L-Leucine:2-oxoglutarate aminotransferase (rxn00806_c), EC 2.6.1.42, 2.6.1.6, 2.6.1.67
   2-Oxoglutarate + L-Leucine <=> L-Glutamate + 4MOP  (cytosol)
   Genes: 1423759_._3_._peg_._1302

4. (2S)-alpha-Leucine 2,3-aminomutase (rxn00807_c), EC 5.4.3.7
   L-Leucine <=> L-beta-Leucine  (cytosol)
   Genes: 1423759_._3_._peg_._394